A KEGG organism pathway
Organism: Aggregatibacter actinomycetemcomitans D7S-1 (Prokaryotes > Bacteria > other Gammaproteobacteria > Aggregatibacter)
Derived from the reference map by orthology, which does not show that the pathway is active here.

[Interactions and regulation (reference wiring, genes placed by orthology)]
* Lipopolysaccharide is linked to the complex of D7S_03135 [wzt] + D7S_03130 [wzm] (relation type not given).
* L-Arginine is linked to the complex of D7S_01467 [artP] + D7S_01469 [artQ] + artM + D7S_01468 [artI] (relation type not given).
* Spermidine/Putrescine is linked to the complex of potA + D7S_02146 [potB] + potC + D7S_01244 [potD]/D7S_02144 [potD] (relation type not given).
* Thiamine is linked to the complex of thiQ + D7S_02133 [thiP] + D7S_02132 [thiB] (relation type not given).
* Fe3+ is linked to the complex of fbpC group (fbpC, D7S_00137 [afuC], D7S_00139 [afuC], D7S_01051 [afuC]) + D7S_00138 [afuB] group (D7S_00138 [afuB], D7S_02053 [afuB], D7S_01050 [afuB], D7S_02400 [afuB]) + D7S_00136 [afuA] group (D7S_00136 [afuA], D7S_02054 [afuA], D7S_02055 [afuA], D7S_01049 [afuA], D7S_02399 [afuA]) (relation type not given).
* Molybdate is linked to the complex of D7S_00240 [modC]/D7S_02085 [modC] + modB/D7S_02084 [modB] + D7S_00238 [modA]/D7S_02083 [modA] (relation type not given).
* L-Cystine is linked to the complex of D7S_01207 [tcyC] + D7S_01206 [tcyB] + D7S_01205 [tcyA] (relation type not given).
* Lipoprotein is linked to the complex of D7S_02377 [lolD] + D7S_02378 [lolC_E_F]/D7S_02376 [lolC_E_F] (relation type not given).
* Lipopolysaccharide is linked to the complex of D7S_02031 [lptB] + D7S_00243 [lptG] + D7S_00242 [lptF] (relation type not given).
* Heme is linked to the complex of D7S_01935 [ccmA] + D7S_01936 [ccmB] + D7S_01937 [ccmC] (relation type not given).
* Maltose/Maltodextrin is linked to the complex of D7S_02406 [malK] + malG + malF + malE (relation type not given).
* Betaine/Choline/L-Proline is linked to the complex of D7S_02008 [opuA] + D7S_02009 [opuC] (relation type not given).
* Galactose oligosaccharide/Cyclomaltodextrin/Maltodextrin is linked to D7S_02406 [malK] (relation type not given).
* Mannitol/D-Sorbitol is linked to D7S_02406 [malK] (relation type not given).
* D-Methionine is linked to the complex of metN + D7S_01638 [metI] + metQ (relation type not given).
* Oligopeptide is linked to the complex of D7S_00674 [oppF] + oppD + D7S_00672 [oppC] + D7S_00668 [oppA] (relation type not given).
* alpha,alpha-Trehalose/Maltose is linked to D7S_02406 [malK] (relation type not given).
* Nickel(2+) is linked to D7S_01159 [nikA] (relation type not given).
* Fe(III)dicitrate is linked to the complex of fecB + fecC + D7S_01506 [fecE] (relation type not given).
* Phospholipid is linked to the complex of D7S_02027 [mlaF] + D7S_02026 [mlaE] + D7S_02024 [mlaC] + D7S_02025 [mlaD] + D7S_02023 [mlaB] (relation type not given).
* Zinc cation is linked to the complex of znuC + znuB + znuA (relation type not given).
* Fe2+/Manganese is linked to the complex of D7S_02112 [sitB] + D7S_02110 [sitD] + D7S_02111 [sitC] + D7S_02113 [sitA] (relation type not given).
* Methyl beta-D-galactoside is linked to the complex of mglC + D7S_01542 [mglB] (relation type not given).
* D-Xylose is linked to the complex of D7S_01306 [xylG] + D7S_01305 [xylH] + xylF (relation type not given).
* AI-2/D-Ribose/D-Xylose is linked to the complex of D7S_00727 [rbsA]/D7S_00957 [rbsA] + rbsC/D7S_00958 [rbsC] + D7S_00956 [rbsB]/D7S_00729 [rbsB] (relation type not given).
* Cobalt ion is linked to the complex of D7S_02585 [cbiQ] + D7S_00254 [cbiM] + D7S_02580 [cbiO] (relation type not given).
* Nickel is linked to the complex of D7S_02585 [cbiQ] + D7S_00254 [cbiM] + D7S_02580 [cbiO] (relation type not given).
* AI-2 is linked to the complex of D7S_00015 [lsrA] + D7S_00017 [lsrD] + D7S_00016 [lsrC] + D7S_00018 [lsrB] (relation type not given).
* myo-Inositol is linked to the complex of D7S_00537 [inositol transport system ATP-binding protein] + D7S_00536 [inositol transport system permease protein] + D7S_00538 [inositol transport system substrate-binding protein]/D7S_00539 [inositol transport system substrate-binding protein] (relation type not given).

[Genes]
* D7S_00238: molybdate-binding protein [K02020]
* D7S_02083: hypothetical protein [K02020]
* modB (D7S_00239): molybdate ABC transporter permease [K02018]
* D7S_02084: ABC transporter [K02018]
* D7S_00240: molybdenum ABC transporter ATP-binding protein [K02017; EC 7.3.2.5]
* D7S_02085: iron ABC transporter ATP-binding protein [K02017; EC 7.3.2.5]
* D7S_00136: iron ABC transporter substrate-binding protein [K02012]
* D7S_02054: hypothetical protein [K02012]
* D7S_02055: hypothetical protein [K02012]
* D7S_01049: iron ABC transporter substrate-binding protein [K02012]
* D7S_02399: hypothetical protein [K02012]
* D7S_00138: ABC transporter permease [K02011]
* D7S_02053: iron ABC transporter permease [K02011]
* D7S_01050: Fe3+ dicitrate ABC transporter permease [K02011]
* D7S_02400: iron ABC transporter permease [K02011]
* D7S_00137: ABC transporter [K02010; EC 7.2.2.7]
* D7S_00139: iron ABC transporter ATP-binding protein [K02010; EC 7.2.2.7]
* fbpC (D7S_02052): ferric transporter ATP-binding subunit [K02010; EC 7.2.2.7]
* D7S_01051: peptide ABC transporter substrate-binding protein [K02010; EC 7.2.2.7]
* fbpC (D7S_03755): ferric transporter ATP-binding subunit [K02010; EC 7.2.2.7]
* D7S_02132: thiamine ABC transporter substrate-binding protein [K02064]
* D7S_02133: thiamine ABC transporter permease [K02063]
* thiQ (D7S_02134): thiamine ABC transporter ATP-binding protein [K02062; EC 7.6.2.15]
* D7S_01244: spermidine/putrescine ABC transporter substrate-binding protein [K11069]
* D7S_02144: spermidine/putrescine ABC transporter substrate-binding protein [K11069]
* potC (D7S_02145): spermidine/putrescine ABC transporter permease [K11070]
* D7S_02146: spermidine/putrescine ABC transporter permease [K11071]
* potA (D7S_02147): putrescine/spermidine ABC transporter ATPase [K11072; EC 7.6.2.11]
* D7S_02009: glycine/betaine ABC transporter permease [K05845, K05846]
* D7S_02008: ABC transporter ATPase [K05847; EC 7.6.2.9]
* malE (D7S_02405): sugar ABC transporter substrate-binding protein [K10108]
* malF (D7S_02404): maltose transporter membrane protein [K10109]
* malG (D7S_02403): maltose transporter permease [K10110]
* D7S_02406: maltose/maltodextrin transporter ATP-binding protein [K10111; EC 7.5.2.-]
* D7S_02024: hypothetical protein [K07323]
* D7S_02025: toluene ABC transporter substrate-binding protein [K02067]
* D7S_02026: ABC transporter permease [K02066]
* D7S_02023: anti-sigma factor antagonist [K07122]
* D7S_02027: ABC transporter ATP-binding protein [K02065]
* D7S_00956: sugar ABC transporter ATPase [K10439]
* D7S_00729: D-ribose transporter subunit RbsB [K10439]
* rbsC (D7S_00728): ribose ABC transporter permease [K10440]
* D7S_00958: sugar ABC transporter ATPase [K10440]
* D7S_00727: sugar ABC transporter ATP-binding protein [K10441; EC 7.5.2.7]
* D7S_00957: sugar ABC transporter ATP-binding protein [K10441; EC 7.5.2.7]
* D7S_00726: D-ribose pyranase [K06726; EC 5.4.99.62]
* D7S_01542: sugar ABC transporter substrate-binding protein [K10540]
* mglC (D7S_01538): beta-methylgalactoside transporter permease [K10541]
* xylF (D7S_01307): D-xylose transporter subunit XylF [K10543]
* D7S_01305: sugar ABC transporter permease [K10544]
* D7S_01306: xylose transporter [K10545; EC 7.5.2.10]
* D7S_00538: ATPase [K17213]
* D7S_00539: ATPase [K17213]
* D7S_00536: sugar ABC transporter permease [K17214]
* D7S_00537: D-ribose transporter ATP-binding protein [K17215]
* D7S_01468: arginine ABC transporter substrate-binding protein [K09997]
* artM (D7S_01470): arginine transporter permease subunit ArtM [K09998]
* D7S_01469: ABC transporter [K09999]
* D7S_01467: arginine ABC transporter ATP-binding protein [K10000; EC 7.4.2.1]
* D7S_01205: amino acid ABC transporter substrate-binding protein [K02424]
* D7S_01206: cysteine ABC transporter permease [K10009]
* D7S_01207: amino acid ABC transporter ATPase [K10010; EC 7.4.2.1]
* metQ (D7S_01637): DL-methionine transporter substrate-binding subunit [K02073]
* D7S_01638: methionine ABC transporter permease [K02072]
* metN (D7S_01639): DL-methionine transporter ATP-binding subunit [K02071]
* D7S_00668: peptide ABC transporter substrate-binding protein [K15580]
* D7S_00672: peptide ABC transporter permease [K15582]
* oppD (D7S_00673): oligopeptide transporter ATP-binding component [K15583]
* D7S_00674: peptide ABC transporter ATP-binding protein [K10823]
* D7S_03680: peptide ABC transporter substrate-binding protein [K19226]
* D7S_02264: peptide ABC transporter permease [K19227]
* D7S_02263: peptide ABC transporter permease [K19228]
* D7S_02262: peptide ABC transporter ATP-binding protein [K19229]
* D7S_02261: peptide ABC transporter ATP-binding protein [K19230]
* D7S_01159: nickel ABC transporter substrate-binding protein [K15584]
* fecB (D7S_01510): iron-dicitrate transporter substrate-binding subunit [K23181]
* fecC (D7S_01509): iron-dicitrate transporter permease subunit [K23183]
* D7S_01506: iron ABC transporter [K23184; EC 7.2.2.18]
* znuA (D7S_02041): zinc ABC transporter substrate-binding protein [K09815]
* znuB (D7S_00214): high-affinity zinc transporter membrane component [K09816]
* znuC (D7S_00213): zinc ABC transporter ATPase [K09817; EC 7.2.2.20]
* D7S_02113: iron-binding protein [K11604]
* D7S_02111: membrane protein [K11605]
* D7S_02110: iron ABC transporter permease [K11606]
* D7S_02112: iron ABC transporter permease [K11607]
* D7S_00254: cobalamin biosynthesis protein CbiM [K02007]
* D7S_02585: ABC transporter permease [K02008]
* D7S_02580: cobalt ABC transporter ATP-binding protein [K02006]
* D7S_00255: hypothetical protein [K16915]
* D7S_00018: autoinducer 2-binding protein lsrB [K10555]
* D7S_00016: ABC transporter permease [K10556]
* D7S_00017: autoinducer 2 import system permease LsrD [K10557]
* D7S_00015: ABC transporter ATP-binding protein [K10558]
* D7S_03130: ABC transporter [K09690]
* D7S_03135: teichoic acid ABC transporter ATP-binding protein [K09691; EC 7.5.2.14]
* D7S_02378: outer membrane-specific lipoprotein transporter subunit LolE [K09808]
* D7S_02376: permease [K09808]
* D7S_02377: ABC transporter ATP-binding protein [K09810; EC 7.6.2.-]
* D7S_01938: hemagglutination activity protein [K02196]
* D7S_01937: heme ABC transporter permease [K02195]
* D7S_01936: heme ABC transporter permease [K02194]
* D7S_01935: heme ABC transporter ATP-binding protein [K02193; EC 7.6.2.5]
* D7S_00242: lipopolysaccharide ABC transporter permease [K07091]
* D7S_00243: lipopolysaccharide ABC transporter permease [K11720]
* D7S_02031: sugar ABC transporter ATP-binding protein [K06861; EC 7.5.2.5]
* D7S_01747: cell division protein FtsX [K09811]
* D7S_01748: cell division ATP-binding protein FtsE [K09812]
* D7S_00330: lipid transporter ATP-binding/permease [K11085; EC 7.5.2.6]
* D7S_00603: peptidase C39 [K11004]
* D7S_00855: multidrug ABC transporter ATP-binding protein [K18893]
* D7S_02214: amino acid ABC transporter permease [K16012]
* D7S_02215: cysteine ABC transporter ATP-binding protein [K16013]
* D7S_02363: macrolide transporter [K05685; EC 7.6.2.-]
* D7S_00936: ABC transporter ATP-binding protein [K02471]
* D7S_02229: ABC transporter ATP-binding protein [K02471]

The pathway described above: ABC transporters - Aggregatibacter actinomycetemcomitans D7S-1
KEGG pathway aan02010
Class: Environmental Information Processing > Membrane transport

The ATP-binding cassette (ABC) transporters form one of the largest known protein families, and are widespread in bacteria, archaea, and eukaryotes. They couple ATP hydrolysis to active transport of a wide variety of substrates such as ions, sugars, lipids, sterols, peptides, proteins, and drugs. The structure of a prokaryotic ABC transporter usually consists of three components; typically two integral membrane proteins each having six transmembrane segments, two peripheral proteins that bind and hydrolyze ATP, and a periplasmic (or lipoprotein) substrate-binding protein. Many of the genes for the three components form operons as in fact observed in many bacterial and archaeal genomes. On the other hand, in a typical eukaryotic ABC transporter, the membrane spanning protein and the ATP-binding protein are fused, forming a multi-domain protein with the membrane-spanning domain (MSD) and the nucleotide-binding domain (NBD).
